A KEGG organism pathway
Organism: Thermotoga petrophila RKU-1 (Prokaryotes > Bacteria > Thermotogota > Thermotoga)
Genes are placed on KEGG's reference pathway by orthology. The organism may not use every step.

Reaction sequence 1 (genes listed for only part of it)
(1) Malonyl-[acyl-carrier protein] => Malonyl-[acp] methyl ester. Reaction R09543. No gene is listed for this step.
(2) Malonyl-[acp] methyl ester => 3-Ketoglutaryl-[acp] methyl ester. Malonyl-[acp] methyl ester + Malonyl-[acyl-carrier protein] <=> 3-Ketoglutaryl-[acp] methyl ester + CO2 + Acyl-carrier protein (R10115, EC 2.3.1.179). Catalysed by 3-oxoacyl-[acyl-carrier-protein] synthase II: Tpet_0126.
(3) 3-Ketoglutaryl-[acp] methyl ester => 3-Hydroxyglutaryl-[acp] methyl ester. 3-Ketoglutaryl-[acp] methyl ester + NADPH + H+ <=> 3-Hydroxyglutaryl-[acp] methyl ester + NADP+ (R10116, EC 1.1.1.100). Catalysed by 3-oxoacyl-[acyl-carrier protein] reductase: Tpet_1020, Tpet_1580.
(4) 3-Hydroxyglutaryl-[acp] methyl ester => Enoylglutaryl-[acp] methyl ester. 3-Hydroxyglutaryl-[acp] methyl ester <=> Enoylglutaryl-[acp] methyl ester + H2O (R10117, EC 4.2.1.59). Catalysed by 3-hydroxyacyl-[acyl-carrier-protein] dehydratase: Tpet_0127.
(5) Enoylglutaryl-[acp] methyl ester => Glutaryl-[acp] methyl ester. Reaction R10118. No gene is listed for this step.
(6) Glutaryl-[acp] methyl ester => 3-Ketopimeloyl-[acp] methyl ester. Glutaryl-[acp] methyl ester + Malonyl-[acyl-carrier protein] <=> 3-Ketopimeloyl-[acp] methyl ester + CO2 + Acyl-carrier protein (R10119, EC 2.3.1.179). Catalysed by 3-oxoacyl-[acyl-carrier-protein] synthase II: Tpet_0126.
(7) 3-Ketopimeloyl-[acp] methyl ester => 3-Hydroxypimeloyl-[acp] methyl ester. 3-Ketopimeloyl-[acp] methyl ester + NADPH + H+ <=> 3-Hydroxypimeloyl-[acp] methyl ester + NADP+ (R10120, EC 1.1.1.100). Catalysed by 3-oxoacyl-[acyl-carrier protein] reductase: Tpet_1020, Tpet_1580.
(8) 3-Hydroxypimeloyl-[acp] methyl ester => Enoylpimeloyl-[acp] methyl ester. 3-Hydroxypimeloyl-[acp] methyl ester <=> Enoylpimeloyl-[acp] methyl ester + H2O (R10121, EC 4.2.1.59). Catalysed by 3-hydroxyacyl-[acyl-carrier-protein] dehydratase: Tpet_0127.
(9) Enoylpimeloyl-[acp] methyl ester => Pimeloyl-[acyl-carrier protein] methyl ester. Reaction R10122. No gene is listed for this step.
(10) Pimeloyl-[acyl-carrier protein] methyl ester => Pimeloyl-[acyl-carrier protein]. Reaction R09725. No gene is listed for this step.

Further reactions
- Dethiobiotin => Biotin. Dethiobiotin + Sulfur donor + 2 S-Adenosyl-L-methionine + 2 e- + 2 H+ <=> Biotin + 2 L-Methionine + 2 5'-Deoxyadenosine (R01078, EC 2.8.1.6). Catalysed by biotin synthase: Tpet_0559, Tpet_1502.
- Biotin => Biotinyl-5'-AMP. ATP + Biotin <=> Diphosphate + Biotinyl-5'-AMP (R01074, EC 6.3.4.15). Catalysed by BirA family transcriptional regulator, biotin operon repressor / biotin---[acetyl-CoA-carboxylase] ligase: Tpet_0700.
- Biotinyl-5'-AMP => Holo-[carboxylase]. Biotinyl-5'-AMP + Apo-[carboxylase] <=> AMP + Holo-[carboxylase] (R05145, EC 6.3.4.15). Catalysed by BirA family transcriptional regulator, biotin operon repressor / biotin---[acetyl-CoA-carboxylase] ligase: Tpet_0700.

Name of this pathway: Biotin metabolism - Thermotoga petrophila RKU-1
KEGG pathway tpt00780
Class: Metabolism > Metabolism of cofactors and vitamins

Biotin (vitamin H or vitamin B7) is the essential cofactor of biotin-dependent carboxylases, such as pyruvate carboxylase and acetyl-CoA carboxylase. Mammals cannot synthesize biotin, while in bacteria, fungi, and plants it is synthesized from pimelate thioester through different pathways. In E. coli and many organisms, pimelate thioester is derived from malonyl-ACP. The pathway starts with the methylation to malonyl-ACP methyl ester, followed by the fatty acid chain elongation cycle to form pimeloyl-ACP methyl ester, which is then demethylated to form pimeloyl-ACP. Pimeloyl-ACP is converted to biotin through the final four steps in the biotin bicyclic ring assembly, which are conserved among biotin-producing organisms. In B. subtilis, biotin is derived from pimeloyl-ACP formed by oxidative cleavage of long-chain acyl-ACPs. Some bacteria synthesize biotin from pimeloyl-CoA derived from pimelate. Biotin is covalently attached to biotin-dependent carboxylase by biotin protein ligase, also known as holocarboxylase synthase in mammals, to form an active holocarboxylase. After degradation of the biotinylated carboxylase into biocytin, it is further degraded by biotinidase to release free biotin, which is recycled in holocarboxylase synthesis. Biotin is catabolized by beta-oxidation of the valeric acid side chain or oxidation of sulfur in the heterocyclic ring.
